A KEGG organism pathway
Organism: Mesomycoplasma hyopneumoniae 168 (Prokaryotes > Bacteria > Mycoplasmatota > Mesomycoplasma)
Projected from a reference pathway through KEGG orthologs, so not all of it need apply to this organism.

Genes
* MHP168_218: Lipoprotein [K15580]
* oppB (MHP168_212): Oligopeptide transport system permease protein [K15581]
* oppB (MHP168_511): Oligopeptide ABC transporter permease protein [K15581]
* oppC-1 (MHP168_214): oligopeptide transport system permease protein [K15582]
* oppC (MHP168_510): Oligopeptide transport system permease protein [K15582]
* oppD (MHP168_215): Oligopeptide ABC transporter ATP-binding protein [K15583]
* oppD-1 (MHP168_509): Oligopeptide ABC transporter ATP binding protein [K15583]
* oppF (MHP168_508): Oligopeptide transport system permease protein [K10823]
* oppF (MHP168_216): Oligopeptide ABC transporter ATP-binding protein [K10823]
* MHP168_705: Putative uncharacterized protein [K03217]
* secD (MHP168_259): Protein-export membrane protein secD [K12257]
* secE (MHP168_646): preprotein translocase subunit SecE [K03073]
* MHP168_709: hypothetical protein [K03075]
* secY (MHP168_128): Preprotein translocase SecY subunit [K03076]
* secA (MHP168_088): Protein translocase subunit secA [K03070; EC 7.4.2.8]
* ffh (MHP168_057): Signal recognition particle protein [K03106; EC 3.6.5.4]

This pathway is Quorum sensing - Mesomycoplasma hyopneumoniae 168.
KEGG pathway mhn02024
Class: Cellular Processes > Cellular community - prokaryotes
